# Cardiolipin Biosynthesis CL(20:2(11Z,14Z)/20:2(11Z,14Z)/22:5(7Z,10Z,13Z,16Z,19Z)/20:5(5Z,8Z,11Z,14Z,17Z)) (SMP0712942)

Organism: Rattus norvegicus
Category: Metabolite Pathway / Metabolic

## Summary
Cardiolipin (CL) is an important component of the inner mitochondrial membrane where it constitutes about 20% of the total lipid composition. It is essential for the optimal function of numerous enzymes that are involved in mitochondrial energy metabolism (Wikipedia). Cardiolipin biosynthesis occurs mainly in the mitochondria, but there also exists an alternative synthesis route for CDP-diacylglycerol that takes place in the endoplasmic reticulum. This second route may supplement this pathway. All membrane-localized enzymes are coloured dark green in the image. First, dihydroxyacetone phosphate (or glycerone phosphate) from glycolysis is used by the cytosolic enzyme glycerol-3-phosphate dehydrogenase [NAD(+)] to synthesize sn-glycerol 3-phosphate. Second, the mitochondrial outer membrane enzyme glycerol-3-phosphate acyltransferase esterifies an acyl-group to the sn-1 position of sn-glycerol 3-phosphate to form 1-acyl-sn-glycerol 3-phosphate (lysophosphatidic acid or LPA). Third, the enzyme 1-acyl-sn-glycerol-3-phosphate acyltransferase converts LPA into phosphatidic acid (PA or 1,2-diacyl-sn-glycerol 3-phosphate) by esterifying an acyl-group to the sn-2 position of the glycerol backbone. PA is then transferred to the inner mitochondrial membrane to continue cardiolipin synthesis. Fourth, magnesium-dependent phosphatidate cytidylyltransferase catalyzes the conversion of PA into CDP-diacylglycerol. Fifth, CDP-diacylglycerol--glycerol-3-phosphate 3-phosphatidyltransferase synthesizes phosphatidylglycerophosphate (PGP). Sixth, phosphatidylglycerophosphatase and protein-tyrosine phosphatase dephosphorylates PGP to form phosphatidylglycerol (PG). Last, cardiolipin synthase catalyzes the synthesis of cardiolipin by transferring a phosphatidyl group from a second CDP-diacylglycerol to PG. It requires a divalent metal cation cofactor.

## References
PMID 15057822, PMID 22673903, PMID 15489334, PMID 15632090